Glutathione metabolism in Neorhizobium galegae bv. orientalis str. HAMBI 540
Subsystem of KBase model GCF_000731315.1, a genome-scale metabolic model of Neorhizobium galegae bv. orientalis str. HAMBI 540. It holds 6 reactions and 12 genes.
The model file names no subsystems; reactions are grouped by the subsystem or pathway that their identifiers have in BiGG, VMH, KEGG or MetaCyc, so a group may be only a fragment of its pathway.

1. gamma-L-Glutamyl-L-cysteine:glycine ligase (ADP-forming), EC 6.3.2.3
   ATP + Glycine + gamma-Glutamylcysteine → ADP + Phosphate + GSH + H+  (cytosol)
   Genes: gshB [RG540_RS22350]
   KEGG R00497

2. Glutathione:hydrogen-peroxide oxidoreductase, EC 1.11.1.9
   H2O2 + 2 GSH → 2 H2O + Oxidized glutathione  (cytosol)
   Genes: RG540_RS15855
   KEGG R00274

3. glutathione:NADP+ oxidoreductase, EC 1.6.4.2, 1.8.1.7
   NADP + 2 GSH ⇌ NADPH + H+ + Oxidized glutathione  (cytosol)
   Genes: gor [RG540_RS08355]
   KEGG R00115

4. glutathione gamma-glutamylaminopeptidase, EC 2.3.2.2, 3.4.19.13
   H2O + GSH ⇌ L-Glutamate + Cys-Gly  (cytosol)
   Genes: ggt [RG540_RS22720] and RG540_RS24705 and ggt [RG540_RS05795] and RG540_RS24190 and RG540_RS07545
   KEGG R00494

5. L-Glutamate:L-cysteine gamma-ligase (ADP-forming), EC 6.3.2.2
   ATP + L-Glutamate + L-Cysteine → ADP + Phosphate + H+ + gamma-Glutamylcysteine  (cytosol)
   Genes: RG540_RS01570
   KEGG R00894

6. L-cysteinylglycine dipeptidase, EC 3.4.11.1, 3.4.11.2, 3.4.11.23
   H2O + Cys-Gly ⇌ Glycine + L-Cysteine  (cytosol)
   Genes: (map [RG540_RS07565] and map [RG540_RS12945]) or RG540_RS05235 or pepN [RG540_RS04470] or RG540_RS11425 or RG540_RS11425
   KEGG R00899

Genes: gshB, RG540_RS01570, map, RG540_RS05235, pepN, RG540_RS11425, RG540_RS15855, ggt, RG540_RS24705, RG540_RS24190, RG540_RS07545, gor